One subsystem of Oscillatoria-nigro-viridis (paromita98/RECONSTRUCTION-OF-GENOME-SCALE-METABOLIC-MODEL), a genome-scale metabolic model of an organism or community that the file does not name: 23 reactions and 3 genes.

1. pyruvate:thiamin diphosphate acetaldehydetransferase (decarboxylating), EC 2.2.1.6, 4.1.3.18
   H+ + Pyruvate + TPP -> CO2 + 2-Hydroxyethyl-ThPP  (cytosol)
   Genes: NC_019729_1_1106885_1108567 or NC_019729_1_151868_150264

2. rxn00544, EC 4.1.1.1
   TPP + Acetaldehyde <-> 2-Hydroxyethyl-ThPP  (cytosol)

3. pyruvate carboxy-lyase (acetaldehyde-forming), EC 4.1.1.1
   H+ + Pyruvate -> CO2 + Acetaldehyde  (cytosol)

4. Ethanol:NAD+ oxidoreductase, EC 1.1.1.1
   NAD + Ethanol <-> H+ + NADH + Acetaldehyde  (cytosol)
   Genes: NC_019729_1_6436876_6439458

5. Glycerol:NAD+ oxidoreductase, EC 1.1.1.1
   NAD + Glycerol <-> H+ + NADH + D-Glyceraldehyde  (cytosol)
   Genes: NC_019729_1_6436876_6439458

6. Retinol:NAD+ oxidoreductase, EC 1.1.1.1
   NAD + Retinol <-> H+ + NADH + Retinal  (cytosol)
   Genes: NC_019729_1_6436876_6439458

7. Propane-1,3-diol:NAD+ 1-oxidoreductase, EC 1.1.1.1
   H+ + NADH + Propanal <-> NAD + Optal  (cytosol)
   Genes: NC_019729_1_6436876_6439458

8. Phenylethylalcohol:NAD+ oxidoreductase, EC 1.1.1.1
   NAD + 2-phenylethanol <-> H+ + NADH + alpha-Tolualdehyde  (cytosol)
   Genes: NC_019729_1_6436876_6439458

9. 4-Hydroxyphenylethanol:NAD+ oxidoreductase, EC 1.1.1.1
   NAD + Tyrosol <-> H+ + NADH + 4-Hydroxyphenylacetaldehyde  (cytosol)
   Genes: NC_019729_1_6436876_6439458

10. rxn03282, EC 1.1.1.1
   NAD + 5beta-Cholestane-3alpha,7alpha,26-triol <-> H+ + NADH + 3alpha,7alpha-Dihydroxy-5beta-cholestan-26-al  (cytosol)
   Genes: NC_019729_1_6436876_6439458

11. 3,4-Dihydroxyphenylethyleneglycol:NAD+ oxidoreductase, EC 1.1.1.1
   NAD + 3,4-Dihydroxyphenylethyleneglycol <-> H+ + NADH + 3,4-Dihydroxymandelaldehyde  (cytosol)
   Genes: NC_019729_1_6436876_6439458

12. 3-Methylbutanol:NAD(P) oxidoreductase, EC 1.1.1.1
   NAD + Isoamyl alcohol <-> H+ + NADH + 3-Methylbutanal  (cytosol)
   Genes: NC_019729_1_6436876_6439458

13. 1-hydroxymethylnaphthalene:NAD+ oxidoreductase, EC 1.1.1.1
   NAD + 1-Naphthalenemethanol <-> H+ + NADH + 1-Naphthaldehyde  (cytosol)
   Genes: NC_019729_1_6436876_6439458

14. (2-naphthyl)methanol:NAD+ oxidoreductase, EC 1.1.1.1
   NAD + (2-Naphthyl)methanol <-> H+ + NADH + 2-Naphthaldehyde  (cytosol)
   Genes: NC_019729_1_6436876_6439458

15. Trichloroethanol:NAD+ oxidoreductase, EC 1.1.1.1
   H+ + NADH + Chloral hydrate -> H2O + NAD + Trichloroethanol  (cytosol)
   Genes: NC_019729_1_6436876_6439458

16. alcophosphamide:NAD+ oxidoreductase, EC 1.1.1.1
   H+ + NADH + Aldophosphamide <-> NAD + Alcophosphamide  (cytosol)
   Genes: NC_019729_1_6436876_6439458

17. 2-phenyl-1,3-propanediol monocarbamate:NAD+ oxidoreductase, EC 1.1.1.1
   NAD + 2-Phenyl-1,3-propanediol monocarbamate <-> H+ + NADH + 3-Carbamoyl-2-phenylpropionaldehyde  (cytosol)
   Genes: NC_019729_1_6436876_6439458

18. 4-hydroxy-5-phenyltetrahydro-1,3-oxazin-2-one:NAD+ oxidoreductase, EC 1.1.1.1
   NAD + 4-Hydroxy-5-phenyltetrahydro-1,3-oxazin-2-one <-> H+ + NADH + 5-Phenyl-1,3-oxazinane-2,4-dione  (cytosol)
   Genes: NC_019729_1_6436876_6439458

19. 4-Methyl-2-oxopentanoate decarboxylase, EC 4.1.1.1
   H+ + 4MOP -> CO2 + 3-Methylbutanal  (cytosol)

20. trans-3-Chloro-2-propene-1-ol:NAD+ oxidoreductase, EC 1.1.1.1
   NAD + trans-3-Chloro-2-propene-1-ol <-> H+ + NADH + 3-Chloroallyl aldehyde  (cytosol)
   Genes: NC_019729_1_6436876_6439458

21. cis-3-Chloro-2-propene-1-ol:NAD+ oxidoreductase, EC 1.1.1.1
   NAD + cis-3-Chloro-2-propene-1-ol <-> H+ + NADH + cis-3-Chloroallyl aldehyde  (cytosol)
   Genes: NC_019729_1_6436876_6439458

22. L-Tryptophan:phenylpyruvate aminotransferase, EC 2.6.1.28
   L-Tryptophan + Phenylpyruvate <-> Indolepyruvate + L-Phenylalanine  (cytosol)

23. methionine--phenylpyruvate transaminase, EC 2.6.1.28
   L-Phenylalanine + 4-methylthio 2-oxobutyrate <-> L-Methionine + Phenylpyruvate  (cytosol)

Subsystem: L-methionine degradation III